# De Novo Triacylglycerol Biosynthesis TG(18:4(6Z,9Z,12Z,15Z)/22:4(7Z,10Z,13Z,16Z)/24:0) (SMP0091439, PW092459)

Organism: Rattus norvegicus
Category: Metabolic

## Description
A triglyceride (TG, triacylglycerol, TAG, or triacylglyceride) is an ester derived from glycerol and three fatty acids. Triglycerides are the main constituents of body fat in humans and other animals, as well as vegetable fat. They are also present in the blood to enable the bidirectional transference of adipose fat and blood glucose from the liver, and are a major component of human skin oils (Wikipedia). De novo biosynthesis of triglycerides is also known as the phosphatidic acid pathway, and it is mainly associated with the liver and adipose tissue. All membrane-localized enzymes are coloured dark green in the image. First, dihydroxyacetone phosphate (or glycerone phosphate) from glycolysis is used by the cytosolic enzyme glycerol-3-phosphate dehydrogenase [NAD(+)] to synthesize sn-glycerol 3-phosphate. Second, the mitochondrial outer membrane enzyme glycerol-3-phosphate acyltransferase esterifies an acyl-group to the sn-1 position of sn-glycerol 3-phosphate to form 1-acyl-sn-glycerol 3-phosphate (lysophosphatidic acid or LPA). The next three steps are localized to the endoplasmic reticulum membrane. The enzyme 1-acyl-sn-glycerol-3-phosphate acyltransferase converts LPA into phosphatidic acid (1,2-diacyl-sn-glycerol 3-phosphate) by esterifying an acyl-group to the sn-2 position of the glycerol backbone. Next, magnesium-dependent phosphatidate phosphatase catalyzes the conversion of phosphatidic acid into diacylglycerol. Last, the enzyme diacylglycerol O-acyltransferase synthesizes triacylglycerol from diacylglycerol and a fatty acyl-CoA.

## Proteins
Glycerol-3-phosphate dehydrogenase [NAD(+)] (Gpd1l, D3ZAP9); Glycerol-3-phosphate acyltransferase 2, mitochondrial (Gpat2, D3ZI76); 1-acylglycerol-3-phosphate O-acyltransferase 1; Lipin 2; Diacylglycerol O-acyltransferase 1 (Dgat1, Q9ERM3)

## Metabolites
Adrenoyl-CoA; Coenzyme A; DG(18:4(6Z,9Z,12Z,15Z)/22:4(7Z,10Z,13Z,16Z)/0:0); Dihydroxyacetone phosphate; Glycerol 3-phosphate; Hydrogen Ion; LPA(18:4(6Z,9Z,12Z,15Z)/0:0); NAD; NADH; PA(18:4(6Z,9Z,12Z,15Z)/22:4(7Z,10Z,13Z,16Z)); Phosphate; Stearidonoyl-CoA; TG(18:4(6Z,9Z,12Z,15Z)/22:4(7Z,10Z,13Z,16Z)/24:0); Tetracosanoyl-CoA; Water

## Reactions and transport
1. NADH + Dihydroxyacetone phosphate + Hydrogen Ion => NAD + Glycerol 3-phosphate; catalysed by Glycerol-3-phosphate dehydrogenase [NAD(+)], cytoplasmic (Gpd1l)
2. Glycerol 3-phosphate + Stearidonoyl-CoA => Coenzyme A + LPA(18:4(6Z,9Z,12Z,15Z)/0:0); catalysed by Glycerol-3-phosphate acyltransferase 2, mitochondrial (Gpat2)
3. Transport: LPA(18:4(6Z,9Z,12Z,15Z)/0:0) [Mitochondrial Outer Membrane] => LPA(18:4(6Z,9Z,12Z,15Z)/0:0) [Endoplasmic Reticulum Membrane]
4. LPA(18:4(6Z,9Z,12Z,15Z)/0:0) + Adrenoyl-CoA => Coenzyme A + PA(18:4(6Z,9Z,12Z,15Z)/22:4(7Z,10Z,13Z,16Z)); catalysed by 1-acylglycerol-3-phosphate O-acyltransferase 1
5. Water + PA(18:4(6Z,9Z,12Z,15Z)/22:4(7Z,10Z,13Z,16Z)) => DG(18:4(6Z,9Z,12Z,15Z)/22:4(7Z,10Z,13Z,16Z)/0:0) + Phosphate; catalysed by Lipin 2
6. Tetracosanoyl-CoA + DG(18:4(6Z,9Z,12Z,15Z)/22:4(7Z,10Z,13Z,16Z)/0:0) => Coenzyme A + TG(18:4(6Z,9Z,12Z,15Z)/22:4(7Z,10Z,13Z,16Z)/24:0); catalysed by Diacylglycerol O-acyltransferase (Dgat1)

## Linked pathways
Glycolysis via Dihydroxyacetone phosphate